Phenylalanine metabolism - Citrobacter sp. Y3
KEGG pathway ciy00360
Organism: Citrobacter sp. Y3 (Prokaryotes > Bacteria > Enterobacteria > Citrobacter)
Derived from the reference map by orthology, which does not show that the pathway is active here.
Only part of this genome's gene assignments is listed here.
Class: Metabolism > Amino acid metabolism

Reactions
  Phenylpyruvate <=> L-Phenylalanine. L-Phenylalanine + 2-Oxoglutarate <=> Phenylpyruvate + L-Glutamate (R00694, EC 2.6.1.1, 2.6.1.57, 2.6.1.9). Catalysed by aspartate aminotransferase: aspC (HAP28_09305); histidinol-phosphate aminotransferase: hisC (HAP28_16100); aromatic-amino-acid transaminase: tyrB (HAP28_23125).
  L-Phenylalanine => N-Acetyl-L-phenylalanine. Acetyl-CoA + L-Phenylalanine <=> CoA + N-Acetyl-L-phenylalanine (R00693, EC 2.3.1.53). Catalysed by L-phenylalanine/L-methionine N-acetyltransferase: yhhY (HAP28_01730).
  L-Phenylalanine => 2-Phenylacetamide. L-Phenylalanine + Oxygen <=> 2-Phenylacetamide + CO2 (R00698, EC 1.11.1.21). Catalysed by catalase-peroxidase: katG (HAP28_23825).
